One subsystem of AGORA2 Escherichia coli KTE174, a genome-scale metabolic model of Escherichia coli KTE174, version 2.01: 22 reactions and 24 genes.

1. acetyl-CoA C-acyltransferase (butanoyl-CoA) (r), EC 2.3.1.16
   Acetyl-CoA + Butanoyl-CoA ⇌ 3-Oxohexanoyl-CoA + CoA  (cytosol)
   Genes: (WKQ_RS10475 or WKQ_RS02625 or WP_000531944.1 or WP_000438745.1) or (WKQ_RS08225 or WP_000656011.1 or WP_000786563.1 or WKQ_RS02625 or WKQ_RS10475 or WKQ_RS11025)

2. acetyl-CoA C-acyltransferase (hexanoyl-CoA) (r), EC 2.3.1.16
   Acetyl-CoA + Hexanoyl-CoA (n-C6:0CoA) ⇌ 3-Oxooctanoyl-CoA + CoA  (cytosol)
   Genes: WP_000438745.1 or WKQ_RS02625 or WKQ_RS10475 or WP_000531944.1

3. acetyl-CoA C-acyltransferase (octanoyl-CoA) (r), EC 2.3.1.16
   Acetyl-CoA + Octanoyl-CoA (n-C8:0CoA) ⇌ 3-Oxodecanoyl-CoA + CoA  (cytosol)
   Genes: WP_000531944.1 or WKQ_RS10475 or WKQ_RS02625 or WP_000438745.1

4. acetyl-CoA C-acyltransferase (decanoyl-CoA) (r), EC 2.3.1.16
   Acetyl-CoA + Decanoyl-CoA (n-C10:0CoA) ⇌ 3-Oxododecanoyl-CoA + CoA  (cytosol)
   Genes: WP_000438745.1 or WP_000531944.1 or WKQ_RS02625 or WKQ_RS10475

5. acetyl-CoA C-acyltransferase (dodecanoyl-CoA) (r), EC 2.3.1.16
   Acetyl-CoA + Dodecanoyl-CoA (n-C12:0CoA) ⇌ 3-Oxotetradecanoyl-CoA + CoA  (cytosol)
   Genes: WP_000438745.1 or WKQ_RS02625 or WKQ_RS10475 or WP_000531944.1

6. acetyl-CoA C-acyltransferase (tetradecanoyl-CoA) (r), EC 2.3.1.16
   Acetyl-CoA + Tetradecanoyl-CoA (n-C14:0CoA) ⇌ 3-oxopalmitoyl-CoA(4-) + CoA  (cytosol)
   Genes: WP_000438745.1 or WP_000531944.1 or WKQ_RS02625 or WKQ_RS10475

7. O-Acylcarnitine acylhydrolase
   H2O + O-Acylcarnitine ⇌ R total + L-Carnitine + H+  (cytosol)
   Genes: WP_000815434.1 or WKQ_RS18900

8. crotonobetainyl-CoA: carnitine CoA transferase, EC 2.8.3.21
   L-Carnitine + crotonobetainyl-CoA ⇌ L-Carnitinyl-CoA + crotonobetaine  (cytosol)
   Genes: WKQ_RS22240

9. Butyrobetainyl-CoA conversion to crotonobetainyl-CoA
   gamma-butyrobetainyl-CoA + NAD+ ⇌ crotonobetainyl-CoA + H+ + NADH  (cytosol)

10. Acylcoa Hydrolase, Cis, Cis-11, 14-Eicosadienoyl Coenzyme A
   cis,cis-11,14-eicosadienoyl-CoA + H2O → CoA + Cis,Cis-11,14-Eicosadienoic Acid + H+  (cytosol)
   Genes: WKQ_RS11460 or WKQ_RS20615

11. (13Z,16Z)-Docosadi-13,16-enoyl-CoA hydrolase
   (13Z,16Z)-Docosadi-13,16-enoyl-CoA + H2O ⇌ CoA + 13,16-Docosadienoic acid + 2 H+  (cytosol)
   Genes: WKQ_RS11460 or WKQ_RS20615

12. fatty-acyl-ACP hydrolase, EC 3.1.2.21
   H2O + Octanoyl-ACP (n-C8:0ACP) → acyl carrier protein + H+ + octanoate (n-C8:0)  (cytosol)
   Genes: WKQ_RS11460 or WKQ_RS20615

13. Acetyl Coenzyme A Acp Transacylase, EC 2.3.1.38
   acyl carrier protein + Acetyl-CoA ⇌ Acetyl-ACP + CoA  (cytosol)
   Genes: WKQ_RS16915 and WKQ_RS16935

14. fatty-acyl-ACP hydrolase
   Decanoyl-ACP (n-C10:0ACP) + H2O ⇌ acyl carrier protein + caprate + H+  (cytosol)
   Genes: WKQ_RS11460 or WKQ_RS20615

15. Malonyl Coenzyme A-Acp Transacylase, EC 2.3.1.85
   acyl carrier protein + Malonyl-CoA ⇌ CoA + Malonyl-[acyl-carrier protein]  (cytosol)
   Genes: WKQ_RS12335 or WKQ_RS16930

16. (3S)-3-Hydroxyacyl-CoA:NAD+ oxidoreductase
   (S)-3-Hydroxyacyl-CoA + NAD+ ⇌ 3-Oxoacyl-CoA + H+ + NADH  (cytosol)
   Genes: WKQ_RS10480 or WKQ_RS02620

17. (S)-3-Hydroxybutanoyl-CoA:NADP+ oxidoreductase
   3-Hydroxybutanoyl-CoA + NADP+ ⇌ Acetoacetyl-CoA + 2 H+ + NADPH  (cytosol)
   Genes: WP_000982270.1

18. Palmitoyl Coenzyme A Hydrolase, EC 3.1.2.2
   clupanodonyl CoA + H2O → clupanodonic acid + CoA + H+  (cytosol)
   Genes: WKQ_RS20615 or WKQ_RS11460

19. Palmitoyl Coenzyme A Hydrolase, EC 3.1.2.2
   11Z,14Z,17Z-Eicosatrienoyl Coenzyme A + H2O → 11,14,17-Eicosatrienoic acid + CoA + H+  (cytosol)
   Genes: WKQ_RS20615 or WKQ_RS11460

20. Palmitoyl Coenzyme A Hydrolase, EC 3.1.2.2
   adrenyl coenzyme A + H2O → adrenic acid + CoA + H+  (cytosol)
   Genes: WKQ_RS20615 or WKQ_RS11460

21. Palmitoyl-CoA:retinol O-acyltransferase
   O2 + Palmitoyl-CoA (n-C16:0CoA) + All-trans-Retinol → Retinyl Palmitate + CoA + H2O  (cytosol)
   Genes: WP_000584522.1 or WP_000086709.1 or WKQ_RS10685

22. (5-Glutamyl)-Peptide:Amino-Acid 5-Glutamyltransferase Arachidonic Acid Metabolism, EC 3.4.19.14
   H2O + leukotriene C4(2-) ⇌ L-glutamate + Leukotriene D4  (cytosol)
   Genes: WP_000513800.1

Genes: WKQ_RS10475, WKQ_RS02625, WP_000531944.1, WP_000438745.1, WKQ_RS08225, WP_000656011.1, WP_000786563.1, WKQ_RS11025, WP_000815434.1, WKQ_RS18900, WKQ_RS16915, WKQ_RS16935, WKQ_RS11460, WKQ_RS20615, WKQ_RS22240, WKQ_RS10480, WKQ_RS02620, WP_000982270.1, WKQ_RS12335, WKQ_RS16930, WP_000584522.1, WP_000086709.1, WKQ_RS10685, WP_000513800.1

Subsystem: Fatty acid oxidation